One subsystem of AGORA2 Streptococcus agalactiae FSL S3 337, a genome-scale metabolic model of Streptococcus agalactiae FSL S3 337, version 2.01: 20 reactions and 2 genes.

reaction | equation | compartment | EC | gene rule | PMID
Chorismate pyruvate lyase | chorismate -> 4-hydroxybenzoate + Pyruvate | cytosol | 4.1.3.40 | - | -
Hydroxybenzoate octaprenyltransferase | 4-hydroxybenzoate + all-trans-Octaprenyl diphosphate -> 3-Octaprenyl-4-hydroxybenzoate + Diphosphate | cytosol | 2.5.1.39 | - | -
Octaprenyl-hydroxybenzoate decarboxylase | 3-Octaprenyl-4-hydroxybenzoate + H+ -> 2-Octaprenylphenol + CO2 | cytosol | 4.1.1.- | - | -
2-Octaprenylphenol hydroxylase (anaerobic) | 2-Octaprenylphenol + 2 ATP + 3 H2O + NAD+ -> 2-Octaprenyl-6-hydroxyphenol + 2 ADP + 3 H+ + NADH + 2 phosphate | cytosol | - | - | -
2-octaprenyl-6-hydroxyphenol methylase | 2-Octaprenyl-6-hydroxyphenol + S-Adenosyl-L-methionine -> 2-Octaprenyl-6-methoxyphenol + S-Adenosyl-L-homocysteine + H+ | cytosol | 2.1.1.222, 2.1.1.64 | - | -
2-octaprenyl-6-methoxyphenol hydroxylase (anaerobic) | 2-Octaprenyl-6-methoxyphenol + 2 ATP + 3 H2O + NAD+ -> 2-Octaprenyl-6-methoxy-1,4-benzoquinol + 2 ADP + 3 H+ + NADH + 2 phosphate | cytosol | 1.14.13.- | - | -
2-Octaprenyl-6-methoxy-benzoquinol methylase | 2-Octaprenyl-6-methoxy-1,4-benzoquinol + S-Adenosyl-L-methionine -> 2-Octaprenyl-3-methyl-6-methoxy- 1,4-benzoquinol + S-Adenosyl-L-homocysteine + H+ | cytosol | 2.1.1.201 | - | -
2-Octaprenyl-3-methyl-6-methoxy-1,4-benzoquinol hydroxylase (anaerobic) | 2-Octaprenyl-3-methyl-6-methoxy- 1,4-benzoquinol + 2 ATP + 3 H2O + NAD+ -> 2-Octaprenyl-3-methyl-5-hydroxy-6-methoxy-1,4-benzoquinol + 2 ADP + 3 H+ + NADH + 2 phosphate | cytosol | 1.14.13.- | - | -
3-Dimethylubiquinonol 3-methyltransferase | 2-Octaprenyl-3-methyl-5-hydroxy-6-methoxy-1,4-benzoquinol + S-Adenosyl-L-methionine -> S-Adenosyl-L-homocysteine + H+ + Ubiquinol-8 | cytosol | 2.1.1.64 | - | -
S-adenosylmethione:2-demthylmenaquinone methyltransferase (menaquinone 7), reversed | S-Adenosyl-L-homocysteine + H+ + Menaquinone 7 -> 2-Demethylmenaquinone 7 + S-Adenosyl-L-methionine | cytosol | 2.1.1.163 | - | -
1,4-dihydroxy-2-naphthoate polyprenyltransferase | 2-Demethylmenaquinone 7 + CO2 + NADH + Diphosphate -> 1,4-Dihydroxy-2-naphthoate + all-trans-Heptaprenyl diphosphate + NAD+ | cytosol | 2.5.1.74 | - | -
1,4-dihydroxy-2-naphthoate octaprenyltransferase (EC 2.5.1.74) | 1,4-Dihydroxy-2-naphthoate + Phytyl diphosphate <-> CO2 + Demethylphylloquinone + H+ + Diphosphate | cytosol | 2.5.1.74 | QOR44_RS08485 | -
1,4-dihydroxy-2-naphthoate octaprenyltransferase | 1,4-Dihydroxy-2-naphthoate + all-trans-Octaprenyl diphosphate -> 2-Demethylmenaquinone 8 + CO2 + H+ + Diphosphate | cytosol | - | 1154795.3.151.peg | -
S-adenosylmethione:2-demthylmenaquinone methyltransferase (menaquinone 8) | 2-Demethylmenaquinone 8 + S-Adenosyl-L-methionine -> S-Adenosyl-L-homocysteine + H+ + Menaquinone 8 | cytosol | - | - | -
1,4-dihydroxy-2-naphthoate octaprenyltransferase | 1,4-Dihydroxy-2-naphthoate + H+ + all-trans-Octaprenyl diphosphate -> 2-Demethylmenaquinol 8 + CO2 + Diphosphate | cytosol | 2.5.1.74 | QOR44_RS08485 | -
2 succinyl 6 hydroxy 2 4 cyclohexadiene 1 carboxylate synthase | 2-Oxoglutarate + H+ + Isochorismate <-> 2-Succinyl-6-hydroxy-2,4-cyclohexadiene-1-carboxylate + CO2 + Pyruvate | cytosol | 4.2.99.20, 2.2.1.9 | - | -
O-succinylbenzoate-CoA synthase | 2-Succinyl-6-hydroxy-2,4-cyclohexadiene-1-carboxylate -> H2O + o-Succinylbenzoate | cytosol | 4.2.1.- | - | -
o-succinylbenzoate-CoA ligase | ATP + CoA + o-Succinylbenzoate -> AMP + Diphosphate + O-Succinylbenzoyl-CoA | cytosol | 6.2.1.26 | - | -
naphthoate synthase | O-Succinylbenzoyl-CoA -> CoA + 1,4-Dihydroxy-2-naphthoate | cytosol | 4.1.3.36 | - | -
isochorismate synthase | chorismate <-> Isochorismate | cytosol | 5.4.99.6 | - | -

Subsystem: Ubiquinone and other terpenoid-quinone biosynthesis